One subsystem of agita_genomic (mishakula-group/Dechloromonas_agitata_GSM), a genome-scale metabolic model of an organism or community that the file does not name: 7 reactions and 1 gene.

1. R03314
   L-Glutamate5-semialdehyde-c0 → H2O-c0 + H+-c0 + 1-Pyrroline-5-carboxylate  (cytosol)

2. (S)-1-pyrroline-5-carboxylate:NAD+ oxidoreductase, EC 1.2.1.88, 1.5.1.12
   2 H2O-c0 + NAD-c0 + 1-Pyrroline-5-carboxylate → H+-c0 + NADH-c0 + L-Glutamate-c0  (cytosol)
   Genes: NZ_KI912532_1_2922959_2919417 Closed in the default model.

3. L-1-Pyrroline-3-hydroxy-5-carboxylate:NAD+ oxidoreductase, EC 1.2.1.88, 1.5.1.12
   2 H2O-c0 + NAD-c0 + 3-Hydroxy-L-1-pyrroline-5-carboxylate-c0 ⇌ H+-c0 + NADH-c0 + 4-Hydroxy-L-glutamate-c0  (cytosol)
   Genes: NZ_KI912532_1_2922959_2919417

4. L-erythro-4-Hydroxyglutamate:NAD+ oxidoreductase, EC 1.5.5.2
   2 H+-c0 + NADH-c0 + 4-Hydroxy-L-glutamate-c0 ⇌ H2O-c0 + NAD-c0 + L-4-Hydroxyglutamatesemialdehyde-c0  (cytosol)
   Genes: NZ_KI912532_1_2922959_2919417

5. L-Glutamate 5-semialdehyde:NAD+ oxidoreductase, EC 1.2.1.88, 1.5.1.12
   H2O-c0 + NAD-c0 + L-Glutamate5-semialdehyde-c0 → 2 H+-c0 + NADH-c0 + L-Glutamate-c0  (cytosol)
   Genes: NZ_KI912532_1_2922959_2919417

6. (S)-1-pyrroline-5-carboxylate:NADP+ oxidoreductase, EC 1.2.1.88, 1.5.1.12
   2 H2O-c0 + NADP-c0 + 1-Pyrroline-5-carboxylate → H+-c0 + L-Glutamate-c0 + NADPH-c0  (cytosol)
   Genes: NZ_KI912532_1_2922959_2919417

7. L-1-Pyrroline-3-hydroxy-5-carboxylate:NADP+ oxidoreductase, EC 1.2.1.88, 1.5.1.12
   2 H2O-c0 + NADP-c0 + 3-Hydroxy-L-1-pyrroline-5-carboxylate-c0 → H+-c0 + NADPH-c0 + 4-Hydroxy-L-glutamate-c0  (cytosol)
   Genes: NZ_KI912532_1_2922959_2919417 Closed in the default model.

Subsystem: ethylene biosynthesis II (microbes)